Lactobacillus paracasei subsp. paracasei Lpp219 (Tjmoutinho/Lactobacillus): Fatty acid biosynthesis
Organism: Lacticaseibacillus paracasei subsp. paracasei Lpp219
12 reactions and 6 genes.
The model file names no subsystems; reactions are grouped by the subsystem or pathway that their identifiers have in BiGG, VMH, KEGG or MetaCyc, so a group may be only a fragment of its pathway.

- CoA + H+ + hexadecanoyl-acp <=> Palmitoyl-CoA + ACP in the cytosol. [Acyl-carrier-protein] acetyltransferase, encoded by 1256196_._3_._peg_._1793 or 1256196_._3_._peg_._1794.
- H+ + Malonyl-CoA + ACP <=> CoA + Malonyl-acyl-carrierprotein- in the cytosol. Malonyl-CoA:[acyl-carrier-protein] S-malonyltransferase (EC 2.3.1.39, 2.3.1.85, 2.3.1.86), encoded by 1256196_._3_._peg_._1793 or 1256196_._3_._peg_._1794.
- Butyryl-ACP + Malonyl-acyl-carrierprotein- => CO2 + 3-Oxohexanoyl-[acp] + ACP in the cytosol. butyryl-[acyl-carrier protein]:malonyl-[acyl-carrier-protein] C-acyltransferase (decarboxylating) (EC 2.3.1.179, 2.3.1.180, 2.3.1.41), encoded by 1256196_._3_._peg_._1790 and 1256196_._3_._peg_._1797.
- Acetyl-CoA + ACP <=> CoA + Acetyl-ACP in the cytosol. acetyl-CoA:[acyl-carrier-protein] S-acetyltransferase (EC 2.3.1.179, 2.3.1.180, 2.3.1.38), encoded by 1256196_._3_._peg_._1790 and 1256196_._3_._peg_._1797.
- Malonyl-acyl-carrierprotein- + Acetyl-ACP => CO2 + Acetoacetyl-ACP + ACP in the cytosol. Acyl-[acyl-carrier-protein]:malonyl-[acyl-carrier-protein] C-acyltransferase (decarboxylating) (EC 2.3.1.179, 2.3.1.180, 2.3.1.41), encoded by 1256196_._3_._peg_._1790 and 1256196_._3_._peg_._1797.
- H+ + Hexanoyl-ACP + Malonyl-acyl-carrierprotein- => CO2 + 3-oxooctanoyl-acp + ACP in the cytosol. hexanoyl-[acyl-carrier protein]:malonyl-[acyl-carrier-protein] C-acyltransferase (decarboxylating) (EC 2.3.1.179, 2.3.1.180, 2.3.1.41), encoded by 1256196_._3_._peg_._1790 and 1256196_._3_._peg_._1797.
- Decanoyl-ACP + Malonyl-acyl-carrierprotein- => CO2 + 3-oxododecanoyl-acp + ACP in the cytosol. Decanoyl-[acyl-carrier protein]:malonyl-[acyl-carrier-protein] C-acyltransferase (decarboxylating) (EC 2.3.1.179, 2.3.1.180, 2.3.1.41), encoded by 1256196_._3_._peg_._1790 and 1256196_._3_._peg_._1797.
- Dodecanoyl-ACP + Malonyl-acyl-carrierprotein- => CO2 + 3-oxotetradecanoyl-acp + ACP in the cytosol. dodecanoyl-[acyl-carrier-protein]:malonyl-[acyl-carrier-protein] C-acyltransferase (decarboxylating) (EC 2.3.1.179, 2.3.1.180, 2.3.1.41), encoded by 1256196_._3_._peg_._1790 and 1256196_._3_._peg_._1797.
- Myristoyl-ACP + Malonyl-acyl-carrierprotein- => CO2 + 3-oxohexadecanoyl-acp + ACP in the cytosol. Tetradecanoyl-[acyl-carrier protein]:malonyl-[acyl-carrier-protein] C-acyltransferase (decarboxylating) (EC 2.3.1.179, 2.3.1.180, 2.3.1.41), encoded by 1256196_._3_._peg_._1790 and 1256196_._3_._peg_._1797.
- Octanoyl-ACP + Malonyl-acyl-carrierprotein- => CO2 + 3-oxodecanoyl-acp + ACP in the cytosol. Octanoyl-[acyl-carrier protein]:malonyl-[acyl-carrier-protein] C-acyltransferase (decarboxylating) (EC 2.3.1.179, 2.3.1.180, 2.3.1.41), encoded by 1256196_._3_._peg_._1790 and 1256196_._3_._peg_._1797.
- ATP + CoA + Palmitate => PPi + AMP + H+ + Palmitoyl-CoA in the cytosol. Palmitate:CoA ligase (AMP-forming) (EC 6.2.1.3), encoded by 1256196_._3_._peg_._1645.
- ATP + Acetyl-CoA + H2CO3 <=> ADP + Phosphate + H+ + Malonyl-CoA in the cytosol. Acetyl-CoA:carbon-dioxide ligase (ADP-forming) (EC 6.4.1.2), encoded by 1256196_._3_._peg_._1747.